Biosynthesis of unsaturated fatty acids in Mycolicibacterium neoaurum
Subsystem of 1795.26 (emmamglass/ProbioticsAndWomensHealth), a genome-scale metabolic model of Mycolicibacterium neoaurum. It holds 5 reactions and 41 genes.
The model file names no subsystems; reactions are grouped by the subsystem or pathway that their identifiers have in BiGG, VMH, KEGG or MetaCyc, so a group may be only a fragment of its pathway.
Gene identifiers with a prefix, such as sna:Snas_4980, appear to be sequence matches in KEGG and can belong to other species.

1. rxn07573, EC 1.1.1.-
   3-Oxostearoyl-CoA + NADPH + H+ ⇌ 3-Hydroxystearoyl-CoA + NADP  (cytosol)
   Genes: sna:Snas_4980 or dgi:Desgi_2798 or mauu:NCTC10437_04370 or myn:MyAD_23380 or pyg:AWM70_19180 or myn:MyAD_21020 or dwd:DSCW_59070 or mgro:FZ046_06910 or myn:MyAD_03480 or mgro:FZ046_08265 or myv:G155_01920 or mjd:JDM601_3595 or myn:MyAD_02420 or fls:GLV81_03355 or myn:MyAD_03285 or ndk:I601_0570 or bfx:BC359_14715 or masz:C9I28_09535 or mkn:MKAN_15770 or myn:MyAD_02950 or myn:MyAD_16220 or myn:MyAD_11625 or rhod:AOT96_05900 or nhl:Nhal_3411 or asr:WL1483_2769 or myn:MyAD_09905 or bsd:BLASA_4409 or pko:PKOR_18575 or mll:B1R94_11975 or rul:UC8_13170 or rfa:A3L23_00443 or amn:RAM_07280 or amd:AMED_4941 or myn:MyAD_04640 or hoh:Hoch_5651 or myn:MyAD_24150 or zpr:ZPR_2616 or gph:GEMMAAP_10890

2. rxn07725, EC 4.2.1.-
   (6Z,9Z,12Z,15Z,18Z,21Z)-3-Hydroxytetracosahexa-6,9,12,15,18,21- enoyl-CoA ⇌ (2E,6Z,9Z,12Z,15Z,18Z,21Z)-Tetracosahepta-2,6,9,12,15,18,21-enoyl- CoA + H2O  (cytosol)
   Genes: myn:MyAD_22850

3. rxn07724, EC 1.3.3.6
   (2E,6Z,9Z,12Z,15Z,18Z,21Z)-Tetracosahepta-2,6,9,12,15,18,21-enoyl- CoA + FADH2 → (6Z,9Z,12Z,15Z,18Z,21Z)-Tetracosahexaenoyl-CoA + FAD  (cytosol)
   Genes: myn:MyAD_18265 or cdo:CDOO_09020

4. rxn07741, EC 4.2.1.-
   (6Z,9Z,12Z,15Z,18Z)-3-Hydroxytetracosapenta-6,9,12,15,18-enoyl-CoA ⇌ (2E,6Z,9Z,12Z,15Z,18Z)-Tetracosahexa-2,6,9,12,15,18-enoyl-CoA + H2O  (cytosol)
   Genes: myn:MyAD_22850

5. rxn07740, EC 1.3.3.6
   (2E,6Z,9Z,12Z,15Z,18Z)-Tetracosahexa-2,6,9,12,15,18-enoyl-CoA + FADH2 → (6Z,9Z,12Z,15Z,18Z)-Tetracosapentaenoyl-CoA + FAD  (cytosol)
   Genes: myn:MyAD_18265 or cdo:CDOO_09020

Genes: sna:Snas_4980, dgi:Desgi_2798, mauu:NCTC10437_04370, myn:MyAD_23380, pyg:AWM70_19180, myn:MyAD_21020, dwd:DSCW_59070, mgro:FZ046_06910, myn:MyAD_03480, mgro:FZ046_08265, myv:G155_01920, mjd:JDM601_3595, myn:MyAD_02420, fls:GLV81_03355, myn:MyAD_03285, ndk:I601_0570, bfx:BC359_14715, masz:C9I28_09535, mkn:MKAN_15770, myn:MyAD_02950, myn:MyAD_16220, myn:MyAD_11625, rhod:AOT96_05900, nhl:Nhal_3411, asr:WL1483_2769, myn:MyAD_09905, bsd:BLASA_4409, pko:PKOR_18575, mll:B1R94_11975, rul:UC8_13170, rfa:A3L23_00443, amn:RAM_07280, amd:AMED_4941, myn:MyAD_04640, hoh:Hoch_5651, myn:MyAD_24150, zpr:ZPR_2616, gph:GEMMAAP_10890, myn:MyAD_22850, myn:MyAD_18265, cdo:CDOO_09020